SRR9222366.asm1 (Gibbons-Lab/2021_microbiome_course_data): Polyprenyl Metabolism
Organism: an organism or community that the file does not name
6 reactions and 2 genes.
The model file names no subsystems; reactions are grouped by the subsystem or pathway that their identifiers have in BiGG, VMH, KEGG or MetaCyc, so a group may be only a fragment of its pathway.

1. HMEDS
   2-C-methyl-D-erythritol 2,4-cyclodiphosphate + 2 Reduced ferredoxin => 2 Oxidized ferredoxin + H2O + Hmbpp c  (cytosol)
   Genes: k79_1332_4

2. HMEDR
   2 H+ + Hmbpp c + NADH => H2O + Isopentenyl diphosphate + NAD+  (cytosol)

3. Decaprenyl synthase (DPPS), EC 2.5.1.91
   Farnesyl diphosphate + 7 Isopentenyl diphosphate => All trans Decaprenyl diphosphate + 7 Diphosphate  (cytosol)
   Genes: k79_7347_51

4. Undecaprenyl-diphosphate synthase (UDPDPS)
   All trans Decaprenyl diphosphate + Isopentenyl diphosphate + H+ => Diphosphate + Undecaprenyl diphosphate  (cytosol)
   Genes: k79_7347_51

5. IPDPUDCT
   Geranylgeranyl diphosphate + 7 Isopentenyl diphosphate + H+ => 7 Diphosphate + Undecaprenyl diphosphate  (cytosol)
   Genes: k79_7347_51

6. 2C-methyl-D-erythritol 2,4 cyclodiphosphate dehydratase (MECDPDH)
   2-C-methyl-D-erythritol 2,4-cyclodiphosphate + H+ => 1-hydroxy-2-methyl-2-(E)-butenyl 4-diphosphate + H2O  (cytosol)
   Genes: k79_1332_4

Genes: k79_7347_51, k79_1332_4